filtered-Reactions.tbl (DriesClose/Validation-PaRMMoSaHN): ubiquinol-8 biosynthesis (prokaryotic)
Organism: an organism or community that the file does not name
4 reactions and 1 gene.

- S-Adenosyl-L-methionine + 2-Hexaprenyl-6-methoxy-1,4-benzoquinone -> H+ + S-Adenosyl-homocysteine + 2-Hexaprenyl-3-methyl-6-methoxy-1,4-benzoquinone in the cytosol. rxn03391 (EC 2.1.1.201), encoded by MAHDIM_09405.
- S-Adenosyl-L-methionine + 2-Octaprenyl-6-methoxy-1,4-benzoquinone -> H+ + S-Adenosyl-homocysteine + 2-Octaprenyl-3-methyl-6-methoxy-1,4-benzoquinone in the cytosol. rxn03397_c0 (EC 2.1.1.201), encoded by MAHDIM_09405.
- S-Adenosyl-L-methionine + 2-Octaprenyl-6-methoxy-1,4-benzoquinol -> H+ + S-Adenosyl-homocysteine + 2-Octaprenyl3-methyl-6-methoxy- 1,4-benzoquinol in the cytosol. 2-Octaprenyl-6-methoxy-benzoquinol methylase (EC 2.1.1.201), encoded by MAHDIM_09405.
- S-Adenosyl-L-methionine + 2-Polyprenyl-6-methoxy-1,4-benzoquinone -> H+ + S-Adenosyl-homocysteine + 2-Polyprenyl-3-methyl-6-methoxy-1,4-benzoquinone in the cytosol. R08774 (EC 2.1.1.201), encoded by MAHDIM_09405.